Dioxin degradation in Kytococcus sedentarius (strain ATCC 14392 / DSM 20547 / CCM 314 / 541)
Subsystem of Path2Models BMID000000140788, a genome-scale metabolic model of Kytococcus sedentarius (strain ATCC 14392 / DSM 20547 / CCM 314 / 541). It holds 7 reactions and 2 genes.
The model assigns no subsystems; reactions are grouped by the KEGG pathway of their KEGG reaction, so a group may be only a fragment of its pathway. Arrows are two-way because the pipeline did not curate directions.

- H(+) + NADH(2-) + biphenyl + dioxygen <=> (1S,2R)-3-phenylcyclohexa-3,5-diene-1,2-diol + NAD(+) in the intracellular. biphenyl,NADH2:oxygen oxidoreductase (2,3-hydroxylating) (EC 1.14.12.18), encoded by Ksed_13360. KEGG R05263.
- H(+) + biphenyl + dioxygen + NADPH <=> (1S,2R)-3-phenylcyclohexa-3,5-diene-1,2-diol + NADP(+) in the intracellular. biphenyl,NADH:oxygen oxidoreductase (2,3-hydroxylating) (EC 1.14.12.18), encoded by Ksed_13360. KEGG R05264.
- H(+) + dioxygen + NADPH + 4-chlorobiphenyl <=> NADP(+) + (1S,2R)-3-(4-chlorophenyl)cyclohexa-3,5-diene-1,2-diol in the intracellular. R05262 (EC 1.14.12.18), encoded by Ksed_13360. KEGG R05262.
- H(+) + NADH(2-) + dioxygen + 4-chlorobiphenyl <=> (1S,2R)-3-(4-chlorophenyl)cyclohexa-3,5-diene-1,2-diol + NAD(+) in the intracellular. biphenyl,NADH:oxygen oxidoreductase (2,3-hydroxylating) (EC 1.14.12.18), encoded by Ksed_13360. KEGG R05261.
- H(+) + NADH(2-) + acetyl-CoA(4-) <=> CoA + acetaldehyde + NAD(+) in the intracellular. acetaldehyde:NAD+ oxidoreductase (CoA-acetylating) (EC 1.2.1.10), no gene assigned. KEGG R00228.
- H(+) + (3E)-2-oxohex-3-enedioate <=> CO(2) + 2-Hydroxy-2,4-pentadienoate in the intracellular. 4-Oxalocrotonate carboxy-lyase (EC 4.1.1.77), no gene assigned. KEGG R02602.
- H2O + 2-Hydroxy-2,4-pentadienoate <=> 4-hydroxy-2-oxopentanoate in the intracellular. R02601 (EC 4.2.1.-, 4.2.1.80), encoded by MetaCyc_GI4L_987_MONOMER. KEGG R02601.

Genes: Ksed_13360, MetaCyc_GI4L_987_MONOMER